KBase model GCF_000144405.1: Reactions with no subsystem (part 2 of 2)
Organism: Prevotella melaninogenica ATCC 25845
190 reactions and 141 genes.

96. 10-methyl-3-hydroxy-dodecanoyl-ACP hydro-lyase, EC 4.2.1.0
   10-methyl-3-hydroxy-dodecanoyl-ACP → H2O + 10-methyl-trans-dodec-2-enoyl-ACP  (cytosol)

97. 10-methyl-trans-dodec-2-enoyl-ACP:NAD+ oxidoreductase (A-specific), EC 1.3.1.0
   NADH + H+ + 10-methyl-trans-dodec-2-enoyl-ACP → NAD + 10-methyl-dodecanoyl-ACP  (cytosol)
   Genes: HMPREF0659_RS06320

98. 10-methyl-dodecanoyl-ACP:malonyl-[acyl-carrier-protein] C-acyltransferase (decarboxylating), EC 2.3.1.0
   Malonyl-acyl-carrierprotein- + 10-methyl-dodecanoyl-ACP → CO2 + ACP + 12-methyl-3-oxo-tetra-decanoyl-ACP  (cytosol)
   Genes: HMPREF0659_RS05990 and fabF [HMPREF0659_RS00020]

99. 12-methyl-3-oxo-tetra-decanoyl-ACP:NADP+ oxidoreductase, EC 1.1.1.0
   NADPH + H+ + 12-methyl-3-oxo-tetra-decanoyl-ACP ⇌ NADP + 12-methyl-3-hydroxy-tetra-decanoyl-ACP  (cytosol)
   Genes: fabG [HMPREF0659_RS08770] and HMPREF0659_RS08695

100. 12-methyl-3-hydroxy-tetra-decanoyl-ACP hydro-lyase, EC 4.2.1.0
   12-methyl-3-hydroxy-tetra-decanoyl-ACP → H2O + 12-methyl-trans-tetra-dec-2-enoyl-ACP  (cytosol)

101. 12-methyl-trans-tetra-dec-2-enoyl-ACP:NAD+ oxidoreductase (A-specific), EC 1.3.1.0
   NADH + H+ + 12-methyl-trans-tetra-dec-2-enoyl-ACP → NAD + 12-methyl-tetra-decanoyl-ACP  (cytosol)
   Genes: HMPREF0659_RS06320

102. 12-methyl-tetra-decanoyl-ACP:malonyl-[acyl-carrier-protein] C-acyltransferase (decarboxylating), EC 2.3.1.0
   Malonyl-acyl-carrierprotein- + 12-methyl-tetra-decanoyl-ACP → CO2 + ACP + 14-methyl-3-oxo-hexa-decanoyl-ACP  (cytosol)
   Genes: HMPREF0659_RS05990 and fabF [HMPREF0659_RS00020]

103. 14-methyl-3-oxo-hexa-decanoyl-ACP:NADP+ oxidoreductase, EC 1.1.1.0
   NADPH + H+ + 14-methyl-3-oxo-hexa-decanoyl-ACP ⇌ NADP + 14-methyl-3-hydroxy-hexa-decanoyl-ACP  (cytosol)
   Genes: fabG [HMPREF0659_RS08770] and HMPREF0659_RS08695

104. 14-methyl-3-hydroxy-hexa-decanoyl-ACP hydro-lyase, EC 4.2.1.0
   14-methyl-3-hydroxy-hexa-decanoyl-ACP → H2O + 14-methyl-trans-hexa-dec-2-enoyl-ACP  (cytosol)

105. 14-methyl-trans-hexa-dec-2-enoyl-ACP:NAD+ oxidoreductase (A-specific), EC 1.3.1.0
   NADH + H+ + 14-methyl-trans-hexa-dec-2-enoyl-ACP → NAD + 14-methyl-hexa-decanoyl-ACP  (cytosol)
   Genes: HMPREF0659_RS06320

106. anteisoheptadecanoyl-lipoteichoic acid synthesis (n=24), linked, N-acetylglucosamine substituted, EC 2.7.8.-
   24 UDP-N-acetylglucosamine + Anteisoheptadecanoyllipoteichoic acid (n=24), linked, unsubstituted ⇌ 24 UDP + Anteisoheptadecanoyllipoteichoic acid (n=24), linked, N-acetyl-D-glucosamine  (cytosol)
   Genes: HMPREF0659_RS07330

107. DNA replication
   → DNA replication  (cytosol)
   Genes: topA [HMPREF0659_RS00680] and ligA [HMPREF0659_RS02750] and HMPREF0659_RS00285 and dnaG [HMPREF0659_RS05505] and dnaG [HMPREF0659_RS03730] and priA [HMPREF0659_RS01390] and dnaE [HMPREF0659_RS02275] and gyrB [HMPREF0659_RS00995] and HMPREF0659_RS08895 and HMPREF0659_RS07705 and dnaA [HMPREF0659_RS07135] and HMPREF0659_RS05000 and HMPREF0659_RS05750 and holA [HMPREF0659_RS04885] and HMPREF0659_RS05670 and gyrA [HMPREF0659_RS09165] and HMPREF0659_RS11735 and dnaN [HMPREF0659_RS03395] and HMPREF0659_RS03055 and HMPREF0659_RS02155

108. aminopeptidase, EC 3.4.13.18
   H2O + gly-asp-L ⇌ Glycine + L-Aspartate  (cytosol)
   Genes: (map [HMPREF0659_RS08980] and map [HMPREF0659_RS01710]) or (HMPREF0659_RS05200 and HMPREF0659_RS08915)

109. Gly-Phe aminopeptidase, EC 3.4.11.2
   H2O + Gly-Phe ⇌ Glycine + L-Phenylalanine  (cytosol)
   Genes: (map [HMPREF0659_RS08980] and map [HMPREF0659_RS01710]) or (HMPREF0659_RS05200 and HMPREF0659_RS08915)

110. aminopeptidase, EC 3.4.13.18
   H2O + L-alanylglycine ⇌ Glycine + L-Alanine  (cytosol)
   Genes: (map [HMPREF0659_RS08980] and map [HMPREF0659_RS01710]) or (HMPREF0659_RS05200 and HMPREF0659_RS08915)

111. Gly-Try aminopeptidase, EC 3.4.11.2
   H2O + Gly-Tyr ⇌ Glycine + L-Tyrosine  (cytosol)
   Genes: (map [HMPREF0659_RS08980] and map [HMPREF0659_RS01710]) or (HMPREF0659_RS05200 and HMPREF0659_RS08915)

112. aminopeptidase, EC 3.4.13.18
   H2O + Gly-Gln ⇌ Glycine + L-Glutamine  (cytosol)
   Genes: (map [HMPREF0659_RS08980] and map [HMPREF0659_RS01710]) or (HMPREF0659_RS05200 and HMPREF0659_RS08915)

113. Gly-Cys aminopeptidase, EC 3.4.11.2
   H2O + Gly-Cys ⇌ Glycine + L-Cysteine  (cytosol)
   Genes: (map [HMPREF0659_RS08980] and map [HMPREF0659_RS01710]) or (HMPREF0659_RS05200 and HMPREF0659_RS08915)

114. methionyl aminopeptidase
   H2O + gly-glu-L ⇌ L-Glutamate + Glycine  (cytosol)
   Genes: (map [HMPREF0659_RS08980] and map [HMPREF0659_RS01710]) or (HMPREF0659_RS05200 and HMPREF0659_RS08915)

115. 10-Formyltetrahydrofolate:L-glutamate ligase (ADP-forming), EC 6.3.2.12, 6.3.2.17
   ATP + L-Glutamate + 10-Formyltetrahydrofolate → ADP + Phosphate + H+ + 10-Formyl-THF-L-glutamate  (cytosol)
   Genes: HMPREF0659_RS11375
   KEGG R01654

116. methionyl aminopeptidase
   H2O + ala-L-glu-L ⇌ L-Glutamate + L-Alanine  (cytosol)
   Genes: (map [HMPREF0659_RS08980] and map [HMPREF0659_RS01710]) or (HMPREF0659_RS05200 and HMPREF0659_RS08915)

117. 4-Hydroxy-L-glutamate:2-oxoglutarate aminotransferase, EC 2.6.1.23
   2-Oxoglutarate + 4-Hydroxy-L-glutamate ⇌ L-Glutamate + 4-Hydroxy-2-oxoglutarate  (cytosol)
   Genes: HMPREF0659_RS02065 and HMPREF0659_RS09035
   KEGG R03266

118. methionyl aminopeptidase
   H2O + ala-L-Thr-L ⇌ L-Alanine + L-Threonine  (cytosol)
   Genes: (map [HMPREF0659_RS08980] and map [HMPREF0659_RS01710]) or (HMPREF0659_RS05200 and HMPREF0659_RS08915)

119. aminopeptidase, EC 3.4.13.18
   H2O + Ala-Gln ⇌ L-Alanine + L-Glutamine  (cytosol)
   Genes: (map [HMPREF0659_RS08980] and map [HMPREF0659_RS01710]) or (HMPREF0659_RS05200 and HMPREF0659_RS08915)

120. aminopeptidase, EC 3.4.13.18
   H2O + ala-L-asp-L ⇌ L-Alanine + L-Aspartate  (cytosol)
   Genes: (map [HMPREF0659_RS08980] and map [HMPREF0659_RS01710]) or (HMPREF0659_RS05200 and HMPREF0659_RS08915)

121. aminopeptidase, EC 3.4.13.18
   H2O + Ala-His ⇌ L-Alanine + L-Histidine  (cytosol)
   Genes: (map [HMPREF0659_RS08980] and map [HMPREF0659_RS01710]) or (HMPREF0659_RS05200 and HMPREF0659_RS08915)

122. methionyl aminopeptidase
   H2O + H+ + met-L-ala-L ⇌ L-Alanine + L-Methionine  (cytosol)
   Genes: (map [HMPREF0659_RS08980] and map [HMPREF0659_RS01710]) or (HMPREF0659_RS05200 and HMPREF0659_RS08915)

123. aminopeptidase, EC 3.4.13.18
   H2O + Gly-Met ⇌ Glycine + L-Methionine  (cytosol)
   Genes: (map [HMPREF0659_RS08980] and map [HMPREF0659_RS01710]) or (HMPREF0659_RS05200 and HMPREF0659_RS08915)

124. Gly-Leu aminopeptidase, EC 3.4.11.2
   H2O + Gly-Leu ⇌ Glycine + L-Leucine  (cytosol)
   Genes: (map [HMPREF0659_RS08980] and map [HMPREF0659_RS01710]) or (HMPREF0659_RS05200 and HMPREF0659_RS08915)

125. methionyl aminopeptidase
   H2O + gly-asn-L ⇌ Glycine + L-Asparagine  (cytosol)
   Genes: (map [HMPREF0659_RS08980] and map [HMPREF0659_RS01710]) or (HMPREF0659_RS05200 and HMPREF0659_RS08915)

126. NAD kinase (dTTP), EC 2.7.1.23
   NAD + TTP ⇌ NADP + H+ + dTDP  (cytosol)
   Genes: HMPREF0659_RS00750

127. palmitoyl-lipoteichoic acid synthesis (n=24), linked, N-acetylglucosamine substituted, EC 2.7.8.-
   24 UDP-N-acetylglucosamine + Palmitoyllipoteichoic acid (n=24), linked, unsubstituted ⇌ 24 UDP + Palmitoyllipoteichoic acid (n=24), linked, N-acetyl-D-glucosamine  (cytosol)
   Genes: HMPREF0659_RS07330

128. methionyl aminopeptidase
   H2O + gly-pro-L → Glycine + L-Proline  (cytosol)
   Genes: (map [HMPREF0659_RS08980] and map [HMPREF0659_RS01710]) or (HMPREF0659_RS05200 and HMPREF0659_RS08915)

129. FACOAL150(anteiso), EC 6.2.1.3
   ATP + CoA + fa4 → PPi + AMP + fa4coa  (cytosol)
   Genes: HMPREF0659_RS08575 and HMPREF0659_RS06265 and HMPREF0659_RS09755

130. pyruvate ferredoxin oxidoreductase, EC 1.2.7.1
   CO2 + Acetyl-CoA + H+ + Reducedferredoxin ⇌ CoA + Pyruvate + Oxidizedferredoxin  (cytosol)
   Genes: nifJ [HMPREF0659_RS02850]

131. anteisopentadecanoyl-lipoteichoic acid synthesis (n=24), linked, N-acetylglucosamine substituted, EC 2.7.8.-
   24 UDP-N-acetylglucosamine + Anteisopentadecanoyllipoteichoic acid (n=24), linked, unsubstituted ⇌ 24 UDP + Anteisopentadecanoyllipoteichoic acid (n=24), linked, N-acetyl-D-glucosamine  (cytosol)
   Genes: HMPREF0659_RS07330

132. NCAIR synthetase and NCAIR mutase
   ATP + H2CO3 + AIR → ADP + Phosphate + H+ + 5'-Phosphoribosyl-4-carboxy-5-aminoimidazole  (cytosol)
   Genes: purE [HMPREF0659_RS00120]

133. 14-methyl-trans-pentadec-2-enoyl-ACP:NAD+ oxidoreductase (A-specific), EC 1.3.1.0
   NADH + H+ + 14-methyl-trans-pentadec-2-enoyl-ACP → NAD + 14-methyl-pentadecanoyl-ACP  (cytosol)
   Genes: HMPREF0659_RS06320

134. 4-amino-5-hydroxymethyl-2-methylpyrimidine synthetase
   H2O + AIR ⇌ 0.5 O2 + Phosphate + H+ + Glycolaldehyde + Toxopyrimidine  (cytosol)
   Genes: thiC [HMPREF0659_RS03975]

135. 10-methyl-trans-undec-2-enoyl-ACP:NAD+ oxidoreductase (A-specific), EC 1.3.1.0
   NADH + H+ + 10-methyl-trans-undec-2-enoyl-ACP → NAD + 10-methyl-undecanoyl-ACP  (cytosol)
   Genes: HMPREF0659_RS06320

136. 10-methyl-undecanoyl-ACP:malonyl-[acyl-carrier-protein] C-acyltransferase (decarboxylating), EC 2.3.1.0
   Malonyl-acyl-carrierprotein- + 10-methyl-undecanoyl-ACP → CO2 + ACP + 12-methyl-3-oxo-tridecanoyl-ACP  (cytosol)
   Genes: HMPREF0659_RS05990 and fabF [HMPREF0659_RS00020]

137. 12-methyl-3-oxo-tridecanoyl-ACP:NADP+ oxidoreductase, EC 1.1.1.0
   NADPH + H+ + 12-methyl-3-oxo-tridecanoyl-ACP ⇌ NADP + 12-methyl-3-hydroxy-tridecanoyl-ACP  (cytosol)
   Genes: fabG [HMPREF0659_RS08770] and HMPREF0659_RS08695

138. 6-methyl-trans-hept-2-enoyl-ACP:NAD+ oxidoreductase (A-specific), EC 1.3.1.0
   NADH + H+ + 6-methyl-trans-hept-2-enoyl-ACP → NAD + 6-methyl-heptanoyl-ACP  (cytosol)
   Genes: HMPREF0659_RS06320

139. 6-methyl-heptanoyl-ACP:malonyl-[acyl-carrier-protein] C-acyltransferase (decarboxylating), EC 2.3.1.0
   Malonyl-acyl-carrierprotein- + 6-methyl-heptanoyl-ACP → CO2 + ACP + 8-methyl-3-oxo-nonanoyl-ACP  (cytosol)
   Genes: HMPREF0659_RS05990 and fabF [HMPREF0659_RS00020]

140. 8-methyl-3-oxo-nonanoyl-ACP:NADP+ oxidoreductase, EC 1.1.1.0
   NADPH + H+ + 8-methyl-3-oxo-nonanoyl-ACP ⇌ NADP + 8-methyl-3-hydroxy-nonanoyl-ACP  (cytosol)
   Genes: fabG [HMPREF0659_RS08770] and HMPREF0659_RS08695

141. guanylate kinase (GMP:dATP)
   H+ + dATP + GMP ⇌ GDP + dADP  (cytosol)
   Genes: HMPREF0659_RS01250

142. RNA transcription
   → RNA transcription  (cytosol)
   Genes: HMPREF0659_RS08375 and HMPREF0659_RS02925 and HMPREF0659_RS02415 and rpoC [HMPREF0659_RS01540] and HMPREF0659_RS11910 and HMPREF0659_RS01740 and rnc [HMPREF0659_RS00015] and HMPREF0659_RS06690 and trmD [HMPREF0659_RS02740] and rpoB [HMPREF0659_RS01535] and nusA [HMPREF0659_RS00865]

143. aminopeptidase, EC 3.4.13.18
   H2O + Ala-Leu → L-Alanine + L-Leucine  (cytosol)
   Genes: (map [HMPREF0659_RS08980] and map [HMPREF0659_RS01710]) or (HMPREF0659_RS05200 and HMPREF0659_RS08915)

144. FACOAL170(anteiso), EC 6.2.1.3
   ATP + CoA + fa12 → PPi + AMP + fa12coa  (cytosol)
   Genes: HMPREF0659_RS08575 and HMPREF0659_RS06265 and HMPREF0659_RS09755

145. Protein biosynthesis
   → Protein biosynthesis  (cytosol)
   Genes: lysS [HMPREF0659_RS05250] and rpsB [HMPREF0659_RS00595] and rpsC [HMPREF0659_RS01635] and rplE [HMPREF0659_RS01665] and rplI [HMPREF0659_RS08450] and rpsN [HMPREF0659_RS01670] and rplN [HMPREF0659_RS01655] and rpsL [HMPREF0659_RS01585] and rpsJ [HMPREF0659_RS01600] and rplF [HMPREF0659_RS01680] and rpmB [HMPREF0659_RS08965] and HMPREF0659_RS08665 and HMPREF0659_RS00145 and rpmD [HMPREF0659_RS01695] and metG [HMPREF0659_RS06575] and rpsK [HMPREF0659_RS01730] and rplU [HMPREF0659_RS04045] and rpsE [HMPREF0659_RS01690] and rplQ [HMPREF0659_RS01745] and rplX [HMPREF0659_RS01660] and ykgO [HMPREF0659_RS01720] and fmt [HMPREF0659_RS04565] and rpmA [HMPREF0659_RS04050] and rplD [HMPREF0659_RS01610] and rpsU [HMPREF0659_RS01460] and rpmF [HMPREF0659_RS05995] and gltX [HMPREF0659_RS01415] and cysS [HMPREF0659_RS06835] and rplW [HMPREF0659_RS01615] and rplS [HMPREF0659_RS02005] and alaS [HMPREF0659_RS05380] and tyrS [HMPREF0659_RS06680] and rpmH [HMPREF0659_RS06085] and rpsH [HMPREF0659_RS01675] and rplT [HMPREF0659_RS07915] and rpmC [HMPREF0659_RS01645] and rpmG [HMPREF0659_RS08960] and rplJ [HMPREF0659_RS01525] and hisS [HMPREF0659_RS03865] and tilS [HMPREF0659_RS09835] and rpsQ [HMPREF0659_RS01650] and thrS [HMPREF0659_RS07900] and asnS [HMPREF0659_RS05810] and rplV [HMPREF0659_RS01630] and rplO [HMPREF0659_RS01700] and rplA [HMPREF0659_RS01520] and rpsT [HMPREF0659_RS01020] and rpsI [HMPREF0659_RS00600] and rpsO [HMPREF0659_RS02450] and rpmI [HMPREF0659_RS07910] and aspS [HMPREF0659_RS08350] and trpS [HMPREF0659_RS01430] and rplL [HMPREF0659_RS01530] and HMPREF0659_RS10770 and rplP [HMPREF0659_RS01640] and rplM [HMPREF0659_RS00605] and rplC [HMPREF0659_RS01605] and rplB [HMPREF0659_RS01620] and pheS [HMPREF0659_RS07690] and rpsM [HMPREF0659_RS01725] and rpsG [HMPREF0659_RS01590] and HMPREF0659_RS08415 and argS [HMPREF0659_RS06310] and rpsS [HMPREF0659_RS01625] and rpsD [HMPREF0659_RS01735] and rpsF [HMPREF0659_RS08440] and rpsR [HMPREF0659_RS08445] and pheT [HMPREF0659_RS09765] and ileS [HMPREF0659_RS08080] and serS [HMPREF0659_RS09865] and rplR [HMPREF0659_RS01685]

146. ATP:D-fructose 6-phosphotransferase, EC 2.7.1.1, 2.7.1.4
   ATP + D-Fructose ⇌ ADP + H+ + D-fructose-6-phosphate  (cytosol)
   Genes: HMPREF0659_RS00650 and HMPREF0659_RS00545
   KEGG R00760

147. D-mannose-6-phosphate aldose-ketose-isomerase, EC 5.3.1.8
   D-mannose-6-phosphate ⇌ D-fructose-6-phosphate  (cytosol)
   Genes: HMPREF0659_RS02170
   KEGG R00772

148. D-glucose-6-phosphate aldose-ketose-isomerase, EC 5.3.1.9
   D-glucose-6-phosphate ⇌ D-fructose-6-phosphate  (cytosol)
   Genes: HMPREF0659_RS05240
   KEGG R00771

149. 3-Oxooctodecanoyl-ACP:malonyl-[acyl-carrier-protein] C-acyltransferase (decarboxylating), EC 2.3.1.0
   hexadecanoyl-acp + Malonyl-acyl-carrierprotein- → CO2 + ACP + 3-Oxooctodecanoyl-ACP  (cytosol)
   Genes: HMPREF0659_RS05990 and fabF [HMPREF0659_RS00020]

150. 3-Hydroxyoctodecanoyl-ACP:NADP+ oxidoreductase, EC 1.1.1.0
   NADPH + H+ + 3-Oxooctodecanoyl-ACP ⇌ NADP + 3-Hydroxyoctodecanoyl-ACP  (cytosol)
   Genes: fabG [HMPREF0659_RS08770] and HMPREF0659_RS08695

151. isopentadecanoyl-lipoteichoic acid synthesis (n=24), linked, N-acetylglucosamine substituted, EC 2.7.8.-
   24 UDP-N-acetylglucosamine + Isopentadecanoyllipoteichoic acid (n=24), linked, unsubstituted ⇌ 24 UDP + Isopentadecanoyllipoteichoic acid (n=24), linked, N-acetyl-D-glucosamine  (cytosol)
   Genes: HMPREF0659_RS07330

152. rxn04132
   H2O + 5-Hydroxyisourate → CO2 + H+ + (R)-Allantoin  (cytosol)
   KEGG R06063

153. isoheptadecanoyl-lipoteichoic acid synthesis (n=24), linked, N-acetylglucosamine substituted, EC 2.7.8.-
   24 UDP-N-acetylglucosamine + Isoheptadecanoyllipoteichoic acid (n=24), linked, unsubstituted ⇌ 24 UDP + Isoheptadecanoyllipoteichoic acid (n=24), linked, N-acetyl-D-glucosamine  (cytosol)
   Genes: HMPREF0659_RS07330

154. FACOAL140(ISO), EC 6.2.1.3
   ATP + CoA + fa1 → PPi + AMP + fa1coa  (cytosol)
   Genes: HMPREF0659_RS08575 and HMPREF0659_RS06265 and HMPREF0659_RS09755

155. beta-glucosidase (methyl-alpha-D-glucoside), EC 3.2.1.21
   H2O + alpha-Methyl-D-glucoside ⇌ D-Glucose + Methanol  (cytosol)
   Genes: HMPREF0659_RS07860

156. beta-glucosidase, EC 3.2.1.21
   H2O + beta-Methylglucoside ⇌ D-Glucose + Methanol  (cytosol)
   Genes: HMPREF0659_RS07860

157. 4-methyl-trans-pent-2-enoyl-ACP:NAD+ oxidoreductase (A-specific), EC 1.3.1.0
   NADH + H+ + 4-methyl-trans-pent-2-enoyl-ACP → NAD + 4-methyl-pentanoyl-ACP  (cytosol)
   Genes: HMPREF0659_RS06320

158. 4-methyl-pentanoyl-ACP:malonyl-[acyl-carrier-protein] C-acyltransferase (decarboxylating), EC 2.3.1.0
   Malonyl-acyl-carrierprotein- + 4-methyl-pentanoyl-ACP → CO2 + ACP + 6-methyl-3-oxo-heptanoyl-ACP  (cytosol)
   Genes: HMPREF0659_RS05990 and fabF [HMPREF0659_RS00020]

159. 6-methyl-3-oxo-heptanoyl-ACP:NADP+ oxidoreductase, EC 1.1.1.0
   NADPH + H+ + 6-methyl-3-oxo-heptanoyl-ACP ⇌ NADP + 6-methyl-3-hydroxy-heptanoyl-ACP  (cytosol)
   Genes: fabG [HMPREF0659_RS08770] and HMPREF0659_RS08695

160. 12-methyl-trans-tridec-2-enoyl-ACP:NAD+ oxidoreductase (A-specific), EC 1.3.1.0
   NADH + H+ + 12-methyl-trans-tridec-2-enoyl-ACP → NAD + 12-methyl-tridecanoyl-ACP  (cytosol)
   Genes: HMPREF0659_RS06320

161. 12-methyl-tridecanoyl-ACP:malonyl-[acyl-carrier-protein] C-acyltransferase (decarboxylating), EC 2.3.1.0
   Malonyl-acyl-carrierprotein- + 12-methyl-tridecanoyl-ACP → CO2 + ACP + 14-methyl-3-oxo-pentadecanoyl-ACP  (cytosol)
   Genes: HMPREF0659_RS05990 and fabF [HMPREF0659_RS00020]

162. 14-methyl-3-oxo-pentadecanoyl-ACP:NADP+ oxidoreductase, EC 1.1.1.0
   NADPH + H+ + 14-methyl-3-oxo-pentadecanoyl-ACP ⇌ NADP + 14-methyl-3-hydroxy-pentadecanoyl-ACP  (cytosol)
   Genes: fabG [HMPREF0659_RS08770] and HMPREF0659_RS08695

163. Glycerone phosphate phosphohydrolase (alkaline optimum), EC 3.1.3.1, 3.1.3.2
   H2O + Glycerone-phosphate → Phosphate + Glycerone  (cytosol)
   Genes: HMPREF0659_RS08210
   KEGG R01010

164. FACOAL170(ISO), EC 6.2.1.3
   ATP + CoA + fa11 → PPi + AMP + fa11coa  (cytosol)
   Genes: HMPREF0659_RS08575 and HMPREF0659_RS06265 and HMPREF0659_RS09755

165. stearoyl-lipoteichoic acid synthesis (n=24), linked, N-acetylglucosamine substituted, EC 2.7.8.-
   24 UDP-N-acetylglucosamine + Stearoyllipoteichoic acid (n=24), linked, unsubstituted ⇌ 24 UDP + Stearoyllipoteichoic acid (n=24), linked, N-acetyl-D-glucosamine  (cytosol)
   Genes: HMPREF0659_RS07330

166. FACOAL150(ISO), EC 6.2.1.3
   ATP + CoA + fa3 → PPi + AMP + fa3coa  (cytosol)
   Genes: HMPREF0659_RS08575 and HMPREF0659_RS06265 and HMPREF0659_RS09755

167. Dihydrolipoamide:NAD+ oxidoreductase, EC 1.8.1.4
   NAD + Dihydrolipoamide ⇌ NADH + H+ + Lipoamide  (cytosol)
   Genes: lpdA [HMPREF0659_RS08610]
   KEGG R01698

168. isohexadecanoyl-lipoteichoic acid synthesis (n=24), linked, N-acetylglucosamine substituted, EC 2.7.8.-
   24 UDP-N-acetylglucosamine + Isohexadecanoyllipoteichoic acid (n=24), linked, unsubstituted ⇌ 24 UDP + Isohexadecanoyllipoteichoic acid (n=24), linked, N-acetyl-D-glucosamine  (cytosol)
   Genes: HMPREF0659_RS07330

169. 8-methyl-trans-non-2-enoyl-ACP:NAD+ oxidoreductase (A-specific), EC 1.3.1.0
   NADH + H+ + 8-methyl-trans-non-2-enoyl-ACP → NAD + 8-methyl-nonanoyl-ACP  (cytosol)
   Genes: HMPREF0659_RS06320

170. 8-methyl-nonanoyl-ACP:malonyl-[acyl-carrier-protein] C-acyltransferase (decarboxylating), EC 2.3.1.0
   Malonyl-acyl-carrierprotein- + 8-methyl-nonanoyl-ACP → CO2 + ACP + 10-methyl-3-oxo-undecanoyl-ACP  (cytosol)
   Genes: HMPREF0659_RS05990 and fabF [HMPREF0659_RS00020]

171. 10-methyl-3-oxo-undecanoyl-ACP:NADP+ oxidoreductase, EC 1.1.1.0
   NADPH + H+ + 10-methyl-3-oxo-undecanoyl-ACP ⇌ NADP + 10-methyl-3-hydroxy-undecanoyl-ACP  (cytosol)
   Genes: fabG [HMPREF0659_RS08770] and HMPREF0659_RS08695

172. 1,4-alpha-glucan-branching enzyme
   Phosphate + Glycogen ⇌ Glucose-1-phosphate + glycogen(n-1)  (cytosol)
   Genes: glgP [HMPREF0659_RS06760]

173. rxn04133
   H2O + 5-Hydroxyisourate → CO2 + H+ + Allantoin  (cytosol)
   KEGG R06064

174. myristoyl-lipoteichoic acid synthesis (n=24), linked, N-acetylglucosamine substituted, EC 2.7.8.-
   24 UDP-N-acetylglucosamine + Myristoyllipoteichoic acid (n=24), linked, unsubstituted ⇌ 24 UDP + Myristoyllipoteichoic acid (n=24), linked, N-acetyl-D-glucosamine  (cytosol)
   Genes: HMPREF0659_RS07330

175. protein-dithiol:NADP+ oxidoreductase, EC 1.8.1.8
   NADP + Protein dithiol ⇌ NADPH + H+ + Protein disulfide  (cytosol)
   Genes: HMPREF0659_RS02230
   KEGG R03914

176. Cystathionine L-homocysteine-lyase (deaminating), EC 4.4.1.8
   H2O + Cystathionine → NH3 + Pyruvate + Homocysteine  (cytosol)
   Genes: HMPREF0659_RS04985
   KEGG R01285

177. trans-Octodec-2-enoyl-ACP:NAD+ oxidoreductase (A-specific), EC 1.3.1.0
   NADH + H+ + trans-Octodec-2-enoyl-ACP → NAD + Octodecanoyl-ACP  (cytosol)
   Genes: HMPREF0659_RS06320

178. isotetradecanoyl-lipoteichoic acid synthesis (n=24), linked, N-acetylglucosamine substituted, EC 2.7.8.-
   24 UDP-N-acetylglucosamine + Isotetradecanoyllipoteichoic acid (n=24), linked, unsubstituted ⇌ 24 UDP + Isotetradecanoyllipoteichoic acid (n=24), linked, N-acetyl-D-glucosamine  (cytosol)
   Genes: HMPREF0659_RS07330

179. palmitoyl-1-acylglycerol-3-phosphate O-acyltransferase, EC 2.3.1.51
   Palmitoyl-CoA + 1-hexadecanoyl-sn-glycerol 3-phosphate → CoA + 1,2-dihexadecanoyl-sn-glycerol 3-phosphate  (cytosol)
   Genes: HMPREF0659_RS05035

180. rxn12008, EC 2.5.1.-
   Isopentenyldiphosphate + all-trans-Heptaprenyl diphosphate → PPi + H+ + Farnesylfarnesylgeraniol  (cytosol)
   KEGG R05611

181. Adenosine 3',5'-bisphosphate 3'-phosphohydrolase, EC 3.1.3.7
   H2O + Adenosine 3-5-bisphosphate → Phosphate + AMP  (cytosol)
   KEGG R00188

182. 4-hydroxy-benzyl-alcohol dehydrogenase
   NAD + 4-Hydroxy-benzylalcohol → NADH + H+ + p-Hydroxybenzaldehyde  (cytosol)

183. (S)-2-methylbutanoyl-CoA:oxygen 2,3-oxidoreductase, EC 1.3.99.2
   2 H2O + 2 Tiglyl-CoA → O2 + 2 2-Methylbutyryl-CoA  (cytosol)

184. L-Arginine,NADPH:oxygen oxidoreductase (nitric-oxide-forming), EC 1.14.13.39
   2 H2O + NADP + H+ + 2 Citrulline + 2 NO → NADPH + 3 O2 + 2 L-Arginine  (cytosol)

185. 2-octaprenyl-6-methoxyphenol hydroxylase
   O2 + 2-Octaprenyl-6-methoxyphenol → H2O + 2-Octaprenyl-6-methoxy-1,4-benzoquinone  (cytosol)

186. 2-octaprenylphenol hydroxylase
   O2 + 2 2-Octaprenylphenol → 2 2-Octaprenyl-6-hydroxyphenol  (cytosol)

187. peptide-methionine:thioredoxin-disulfide S-oxidoreductase, EC 1.8.4.12
   H2O + trdox + Peptide-L-methionine ⇌ trdrd + Peptide-L-methionine (R)-S-oxide  (cytosol)
   Genes: HMPREF0659_RS08190
   KEGG R07607

188. hydrogen peroxide reductase (thioredoxin), EC 1.11.1.-
   H2O2 + trdrd → 2 H2O + trdox  (cytosol)
   Genes: trxA [HMPREF0659_RS04055] and trxA [HMPREF0659_RS02270]

189. S-Adenosyl-L-methionine hydrolase, EC 3.3.1.2
   H+ + 5-Methylthioadenosine + L-Homoserine → H2O + S-Adenosyl-L-methionine  (cytosol)
   KEGG R00175

190. Spermidine synthase
   S-Adenosyl-L-methionine + Putrescine → CO2 + 5-Methylthioadenosine + Spermidine  (cytosol)